AGORA2 Enterococcus faecalis M7: Cholesterol metabolism
Organism: Enterococcus faecalis M7
4 reactions and 5 genes.

1. Dimethylallyltranstransferase (DMATT), EC 2.5.1.1
   Dimethylallyl diphosphate + Isopentenyl diphosphate → Geranyl diphosphate + Diphosphate  (cytosol)
   Genes: unknown genes and EFM7_RS07105
   Rhea 22411; KEGG R01658; MetaNetX MNXR97512

2. Geranyltranstransferase (GRTT), EC 2.5.1.10
   Geranyl diphosphate + Isopentenyl diphosphate → Farnesyl diphosphate + Diphosphate  (cytosol)
   Genes: unknown genes and EFM7_RS07105) or EFM7_RS07105
   Rhea 19364; KEGG R02003; MetaNetX MNXR99634

3. Farnesyltranstransferase (FRTT), EC 2.5.1.29
   Farnesyl diphosphate + Isopentenyl diphosphate → 2-trans,6-trans,10-trans-geranylgeranyl diphosphate(3-) + Diphosphate  (cytosol)
   Genes: (EFM7_RS07385 or EFM7_RS15975) or EFM7_RS15970
   MetaNetX MNXR55435

4. Farnesyltranstransferase (Trans, Trans, Cis-Geranylgeranyl Diphosphate-Generating) (FT), EC 2.5.1.-
   Farnesyl diphosphate + Isopentenyl diphosphate → Diphosphate + trans,trans,cis-Geranylgeranyl diphosphate  (cytosol)
   Genes: EFM7_RS14075
   MetaNetX MNXR99666

Genes: EFM7_RS07105, EFM7_RS07385, EFM7_RS15975, EFM7_RS15970, EFM7_RS14075